Citric acid cycle in Lachnospiraceae bacterium 3 1 46FAA
Subsystem of AGORA2 Lachnospiraceae bacterium 3 1 46FAA, a genome-scale metabolic model of Lachnospiraceae bacterium 3 1 46FAA, version 2.01. It holds 5 reactions and 4 genes.
Reactions are grouped by the subsystem they have in other AGORA2 strains.

reaction | equation | compartment | EC | gene rule | PMID
FRD3: fumarate reductase | 2-Demethylmenaquinol 8 + Fumarate => 2-Demethylmenaquinone 8 + Succinate | cytoplasm | 1.3.99.1 | - | -
FRD7: fumarate reductase | Fumarate + Ubiquinol-8 => Ubiquinone-8 + Succinate | cytoplasm | 1.3.99.1 | - | -
FUM: Fumarase | Fumarate + H2O <=> L-malate | cytoplasm | 4.2.1.2 | HMPREF1025_RS08815 or HMPREF1025_RS08810 | -
OAASr: Oxaloacetate synthase, reversible | Citrate + CoA + H+ <=> Acetyl-CoA + H2O + Oxaloacetate | cytoplasm | 2.3.3.1, 2.3.3.3, 4.1.3.7 | HMPREF1025_RS11905 | -
PPCKr: phosphoenolpyruvate carboxykinase | ATP + Oxaloacetate <=> ADP + CO2 + Phosphoenolpyruvate | cytoplasm | 4.1.1.49 | HMPREF1025_RS13735 | -

Genes: HMPREF1025_RS08815, HMPREF1025_RS08810, HMPREF1025_RS11905, HMPREF1025_RS13735